Transport, periplasmatic in Brachyspira pilosicoli P43 6 78
Subsystem of AGORA2 Brachyspira pilosicoli P43 6 78, a genome-scale metabolic model of Brachyspira pilosicoli P43 6 78, version 2.01. It holds 260 reactions.

1. (S)-propane-1,2-diol diffusion extracellular to periplasm
   (S)-propane-1,2-diol [extracellular space] <=> (S)-propane-1,2-diol [periplasm]

2. S-Propane-1,2-diol facilitated transport, periplasmatic
   (S)-propane-1,2-diol [periplasm] <=> (S)-propane-1,2-diol [cytosol]

3. meso-2,6-Diaminoheptanedioate diffusion extracellular to periplasm
   meso-2,6-Diaminoheptanedioate [extracellular space] <=> meso-2,6-Diaminoheptanedioate [periplasm]

4. meso-2,6-Diaminoheptanedioate transport via proton symport, reversible, periplasmatic
   meso-2,6-Diaminoheptanedioate [periplasm] + H+ [periplasm] <=> meso-2,6-Diaminoheptanedioate [cytosol] + H+ [cytosol]

5. acetaldehyde diffusion extracellular to periplasm
   Acetaldehyde [extracellular space] <=> Acetaldehyde [periplasm]

6. Acetaldehyde Reversible Transport, periplasmatic
   Acetaldehyde [periplasm] <=> Acetaldehyde [cytosol]

7. N-acetyl-D-glucosamine diffusion extracellular to periplasm
   N-acetyl-D-glucosamine [extracellular space] <=> N-acetyl-D-glucosamine [periplasm]

8. N-acetylglucosamine transport via proton symport irreversible, periplasmatic
   N-acetyl-D-glucosamine [periplasm] + H+ [periplasm] => N-acetyl-D-glucosamine [cytosol] + H+ [cytosol]

9. N-Acetyl-D-glucosamine transport via PEP:Pyr PTS, periplasmatic
   N-acetyl-D-glucosamine [periplasm] + Phosphoenolpyruvate [cytosol] => N-acetyl-D-glucosamine 6-phosphate(2-) [cytosol] + Pyruvate [cytosol]

10. Transport of Pyruvate Reversible via Proton Symport, periplasmatic
   H+ [periplasm] + Pyruvate [periplasm] <=> H+ [cytosol] + Pyruvate [cytosol]

11. acetate diffusion extracellular to periplasm
   Acetate [extracellular space] <=> Acetate [periplasm]

12. acetate transporter, periplasmatic
   Acetate [periplasm] <=> Acetate [cytosol]

13. Adenosylcobalamin diffusion extracellular to periplasm
   Adenosylcobalamin [extracellular space] <=> Adenosylcobalamin [periplasm]

14. Adenosylcobalamin transport via ABC system, periplasmatic
   Adenosylcobalamin [periplasm] + ATP [cytosol] + H2O [cytosol] => Adenosylcobalamin [cytosol] + ADP [cytosol] + H+ [cytosol] + phosphate [cytosol]

15. L-alanyl-L-aspartate diffusion extracellular to periplasm
   L-alanyl-L-aspartate [extracellular space] <=> L-alanyl-L-aspartate [periplasm]

16. L-alanyl-L-aspartate transport via ABC system, periplasmatic
   L-alanyl-L-aspartate [periplasm] + ATP [cytosol] + H2O [cytosol] => ADP [cytosol] + L-alanyl-L-aspartate [cytosol] + H+ [cytosol] + phosphate [cytosol]

17. L-alanyl-L-glutamine diffusion extracellular to periplasm
   L-alanyl-L-glutamine [extracellular space] <=> L-alanyl-L-glutamine [periplasm]

18. L-alanyl-L-glutamine transport via ABC system, periplasmatic
   L-alanyl-L-glutamine [periplasm] + ATP [cytosol] + H2O [cytosol] => ADP [cytosol] + L-alanyl-L-glutamine [cytosol] + H+ [cytosol] + phosphate [cytosol]

19. L-alanyl-L-glutamate diffusion extracellular to periplasm
   L-alanyl-L-glutamate [extracellular space] <=> L-alanyl-L-glutamate [periplasm]

20. L-alanyl-L-glutamate transport via ABC system, periplasmatic
   L-alanyl-L-glutamate [periplasm] + ATP [cytosol] + H2O [cytosol] => ADP [cytosol] + L-alanyl-L-glutamate [cytosol] + H+ [cytosol] + phosphate [cytosol]

21. L-alanylglycine diffusion extracellular to periplasm
   L-alanylglycine [extracellular space] <=> L-alanylglycine [periplasm]

22. L-alanylglycine transport via ABC system, periplasmatic
   L-alanylglycine [periplasm] + ATP [cytosol] + H2O [cytosol] => ADP [cytosol] + L-alanylglycine [cytosol] + H+ [cytosol] + phosphate [cytosol]

23. L-alanyl-L-histidine diffusion extracellular to periplasm
   L-alanyl-L-histidine [extracellular space] <=> L-alanyl-L-histidine [periplasm]

24. L-alanyl-L-histidine transport via ABC system, periplasmatic
   L-alanyl-L-histidine [periplasm] + ATP [cytosol] + H2O [cytosol] => ADP [cytosol] + L-alanyl-L-histidine [cytosol] + H+ [cytosol] + phosphate [cytosol]

25. L-alanyl-L-leucine diffusion extracellular to periplasm
   L-alanyl-L-leucine [extracellular space] <=> L-alanyl-L-leucine [periplasm]

26. L-alanyl-L-leucine transport via ABC system, periplasmatic
   L-alanyl-L-leucine [periplasm] + ATP [cytosol] + H2O [cytosol] => ADP [cytosol] + L-alanyl-L-leucine [cytosol] + H+ [cytosol] + phosphate [cytosol]

27. L-alanyl-L-threonine diffusion extracellular to periplasm
   L-alanyl-L-threonine [extracellular space] <=> L-alanyl-L-threonine [periplasm]

28. L-alanyl-L-threonine transport via ABC system, periplasmatic
   L-alanyl-L-threonine [periplasm] + ATP [cytosol] + H2O [cytosol] => ADP [cytosol] + L-alanyl-L-threonine [cytosol] + H+ [cytosol] + phosphate [cytosol]

29. L-alanine diffusion extracellular to periplasm
   L-alanine [extracellular space] <=> L-alanine [periplasm]

30. Alanine-Sodium symporter, periplasmatic
   L-alanine [periplasm] + Sodium [periplasm] <=> L-alanine [cytosol] + Sodium [cytosol]

31. D-Arabinose diffusion extracellular to periplasm
   D-Arabinose [extracellular space] <=> D-Arabinose [periplasm]

32. D-Arabinose transport via proton symport, periplasmatic
   D-Arabinose [periplasm] + H+ [periplasm] <=> D-Arabinose [cytosol] + H+ [cytosol]

33. Arbutin diffusion extracellular to periplasm
   Arbutin [extracellular space] <=> Arbutin [periplasm]

34. arbutin transport via PEP:Pyr PTS, periplasmatic
   Arbutin [periplasm] + Phosphoenolpyruvate [cytosol] => Arbutin 6-phosphate [cytosol] + Pyruvate [cytosol]

35. L-arginine diffusion extracellular to periplasm
   L-arginine [extracellular space] <=> L-arginine [periplasm]

36. L arginine transport in via proton symport, periplasmatic
   L-arginine [periplasm] + H+ [periplasm] => L-arginine [cytosol] + H+ [cytosol]

37. L-asparagine diffusion extracellular to periplasm
   L-asparagine [extracellular space] <=> L-asparagine [periplasm]

38. L-asparagine reversible transport via proton symport, periplasmatic
   L-asparagine [periplasm] + H+ [periplasm] <=> L-asparagine [cytosol] + H+ [cytosol]

39. butanesulfonate diffusion extracellular to periplasm
   butanesulfonate [extracellular space] <=> butanesulfonate [periplasm]

40. butanesulfonate transport via ABC system, periplasmatic
   ATP [cytosol] + butanesulfonate [periplasm] + H2O [cytosol] => ADP [cytosol] + butanesulfonate [cytosol] + H+ [cytosol] + phosphate [cytosol]

41. butyrate diffusion extracellular to periplasm
   Butyrate [extracellular space] <=> Butyrate [periplasm]

42. Butyrate Transport via Proton Symport, Reversible, periplasmatic
   Butyrate [periplasm] + H+ [periplasm] <=> Butyrate [cytosol] + H+ [cytosol]

43. chenodeoxycholate diffusion extracellular to periplasm
   chenodeoxycholate [extracellular space] <=> chenodeoxycholate [periplasm]

44. calcium(2+) diffusion extracellular to periplasm, EC 3.6.3.8
   calcium(2+) [extracellular space] <=> calcium(2+) [periplasm]

45. Calcium transport via proton antiport, irreversible, periplasmatic
   calcium(2+) [periplasm] + H+ [cytosol] => calcium(2+) [cytosol] + H+ [periplasm]

46. Cob(I)alamin diffusion extracellular to periplasm
   Cob(I)alamin [extracellular space] <=> Cob(I)alamin [periplasm]

47. Cob(1)alamin transport via ABC system, periplasmatic, EC 3.6.3.33
   ATP [cytosol] + Cob(I)alamin [periplasm] + H2O [cytosol] => ADP [cytosol] + Cob(I)alamin [cytosol] + H+ [cytosol] + phosphate [cytosol]

48. Cob(II)alamin diffusion extracellular to periplasm
   Cob(II)alamin [extracellular space] <=> Cob(II)alamin [periplasm]

49. Cob(II)alamin transport via ABC system, periplasmatic
   ATP [cytosol] + Cob(II)alamin [periplasm] + H2O [cytosol] => ADP [cytosol] + Cob(II)alamin [cytosol] + H+ [cytosol] + phosphate [cytosol]

50. cadmium transport out via ABC system, periplasmatic
   ATP [cytosol] + Cadmium [cytosol] + H2O [cytosol] => ADP [cytosol] + Cadmium [periplasm] + H+ [cytosol] + phosphate [cytosol]

51. Cadmium diffusion extracellular to periplasm
   Cadmium [extracellular space] <=> Cadmium [periplasm]

52. cellobiose diffusion extracellular to periplasm
   cellobiose [extracellular space] <=> cellobiose [periplasm]

53. cellobiose transport via PEPPyr PTS, periplasmatic
   cellobiose [periplasm] + Phosphoenolpyruvate [cytosol] => 6-Phospho-beta-D-glucosyl-(1,4)-D-glucose [cytosol] + Pyruvate [cytosol]

54. L-cysteinylglycine diffusion extracellular to periplasm
   L-cysteinylglycine [extracellular space] <=> L-cysteinylglycine [periplasm]

55. L-cysteinylglycine transport via ABC system, periplasmatic
   ATP [cytosol] + L-cysteinylglycine [periplasm] + H2O [cytosol] => ADP [cytosol] + L-cysteinylglycine [cytosol] + H+ [cytosol] + phosphate [cytosol]

56. Cholate diffusion extracellular to periplasm
   Cholate [extracellular space] <=> Cholate [periplasm]

57. Chloride diffusion extracellular to periplasm
   Chloride [extracellular space] <=> Chloride [periplasm]

58. Major Facilitator(MFS) TCDB:2.A.1.14.6, periplasmatic
   Chloride [periplasm] <=> Chloride [cytosol]

59. carbon dioxide diffusion extracellular to periplasm
   CO2 [extracellular space] <=> CO2 [periplasm]

60. CO2 Transporter via Diffusion, periplasmatic
   CO2 [periplasm] <=> CO2 [cytosol]

61. Co2+ diffusion extracellular to periplasm
   Co2+ [extracellular space] <=> Co2+ [periplasm]

62. cobalt transport in/out via permease (no H+), periplasmatic
   Co2+ [cytosol] <=> Co2+ [periplasm]

63. chromate transport out via proton antiport, periplasmatic
   chromate [cytosol] + H+ [periplasm] <=> chromate [periplasm] + H+ [cytosol]

64. chromate diffusion extracellular to periplasm
   chromate [extracellular space] <=> chromate [periplasm]

65. Cu2+ diffusion extracellular to periplasm
   Cu2+ [extracellular space] <=> Cu2+ [periplasm]

66. Copper transport via ABC system, periplasmatic
   ATP [cytosol] + Cu2+ [periplasm] + H2O [cytosol] => ADP [cytosol] + Cu2+ [cytosol] + H+ [cytosol] + phosphate [cytosol]

67. Copper export via ATPase, periplasmatic
   ATP [cytosol] + Cu2+ [cytosol] + H2O [cytosol] => ADP [cytosol] + Cu2+ [periplasm] + H+ [cytosol] + phosphate [cytosol]

68. deoxycholic acid diffusion extracellular to periplasm
   deoxycholic acid [extracellular space] <=> deoxycholic acid [periplasm]

69. laurate diffusion extracellular to periplasm
   laurate [extracellular space] <=> laurate [periplasm]

70. Fatty acid (dodecanoate) transport via facilitated irreversible diffusion, periplasmatic
   laurate [periplasm] <=> laurate [cytosol]

71. glycochenodeoxycholate diffusion extracellular to periplasm
   glycochenodeoxycholate [extracellular space] <=> glycochenodeoxycholate [periplasm]

72. 2-deoxy-D-ribose diffusion extracellular to periplasm
   2-deoxy-D-ribose [extracellular space] <=> 2-deoxy-D-ribose [periplasm]

73. Deoxyribose transport via ABC system, periplasmatic
   ATP [cytosol] + 2-deoxy-D-ribose [periplasm] + H2O [cytosol] => ADP [cytosol] + 2-deoxy-D-ribose [cytosol] + H+ [cytosol] + phosphate [cytosol]

74. ethanesulfonate diffusion extracellular to periplasm
   ethanesulfonate [extracellular space] <=> ethanesulfonate [periplasm]

75. ethanesulfonate transport via ABC system, periplasmatic
   ATP [cytosol] + ethanesulfonate [periplasm] + H2O [cytosol] => ADP [cytosol] + ethanesulfonate [cytosol] + H+ [cytosol] + phosphate [cytosol]

76. ethanol diffusion extracellular to periplasm
   Ethanol [extracellular space] <=> Ethanol [periplasm]

77. ethanol reversible transport via proton symport, periplasmatic
   Ethanol [periplasm] + H+ [periplasm] <=> Ethanol [cytosol] + H+ [cytosol]

78. Fe2+ diffusion extracellular to periplasm
   Fe2+ [extracellular space] <=> Fe2+ [periplasm]

79. iron (II) transport via ABC system, periplasmatic
   ATP [cytosol] + Fe2+ [periplasm] + H2O [cytosol] => ADP [cytosol] + Fe2+ [cytosol] + H+ [cytosol] + phosphate [cytosol]

80. Fe3+ diffusion extracellular to periplasm
   Fe3+ [extracellular space] <=> Fe3+ [periplasm]

81. iron (III) transport via ABC system, periplasmatic, EC 3.6.3.30
   ATP [cytosol] + Fe3+ [periplasm] + H2O [cytosol] => ADP [cytosol] + Fe3+ [cytosol] + H+ [cytosol] + phosphate [cytosol]

82. Folate diffusion extracellular to periplasm
   Folate [extracellular space] <=> Folate [periplasm]

83. FOLt, periplasmatic
   Folate [periplasm] + H+ [periplasm] <=> Folate [cytosol] + H+ [cytosol]

84. D-Fructose diffusion extracellular to periplasm
   D-Fructose [extracellular space] <=> D-Fructose [periplasm]

85. D-fructose transport via PEP:Pyr PTS, periplasmatic
   D-Fructose [periplasm] + Phosphoenolpyruvate [cytosol] => D-Fructose 1-phosphate [cytosol] + Pyruvate [cytosol]

86. L-fucose diffusion extracellular to periplasm
   L-fucose [extracellular space] <=> L-fucose [periplasm]

87. L-fucose transport via proton symport (2 per proton), periplasmatic
   2 L-fucose [periplasm] + H+ [periplasm] <=> 2 L-fucose [cytosol] + H+ [cytosol]

88. galactitol diffusion extracellular to periplasm
   galactitol [extracellular space] <=> galactitol [periplasm]

89. Galactitol transport via PEP:Pyr PTS, periplasmatic
   galactitol [periplasm] + Phosphoenolpyruvate [cytosol] => Galactitol 1-phosphate [cytosol] + Pyruvate [cytosol]

90. D-Galactose diffusion extracellular to periplasm
   D-Galactose [extracellular space] <=> D-Galactose [periplasm]

91. D-galactose transport via ABC system, periplasmatic, EC 3.6.3.17
   ATP [cytosol] + D-Galactose [periplasm] + H2O [cytosol] => ADP [cytosol] + D-Galactose [cytosol] + H+ [cytosol] + phosphate [cytosol]

92. Galactose Transport (Uniport), periplasmatic
   D-Galactose [periplasm] <=> D-Galactose [cytosol]

93. D-Glucosamine diffusion extracellular to periplasm
   D-Glucosamine [extracellular space] <=> D-Glucosamine [periplasm]

94. D-glucosamine transport via PEP:Pyr PTS, periplasmatic
   D-Glucosamine [periplasm] + Phosphoenolpyruvate [cytosol] => D-Glucosamine 6-phosphate [cytosol] + Pyruvate [cytosol]

95. glucosamine transport (proton symport), periplasmatic
   D-Glucosamine [periplasm] + H+ [periplasm] <=> D-Glucosamine [cytosol] + H+ [cytosol]

96. Glycocholate diffusion extracellular to periplasm
   glycocholate [extracellular space] <=> glycocholate [periplasm]

97. D-glucose diffusion extracellular to periplasm
   D-glucose [extracellular space] <=> D-glucose [periplasm]

98. D-glucose transport via ABC system, periplasmatic, EC 3.6.3.17
   ATP [cytosol] + D-glucose [periplasm] + H2O [cytosol] => ADP [cytosol] + D-glucose [cytosol] + H+ [cytosol] + phosphate [cytosol]

99. D-glucose transport via PEP:Pyr PTS, periplasmatic
   D-glucose [periplasm] + Phosphoenolpyruvate [cytosol] => D-Glucose 6-phosphate [cytosol] + Pyruvate [cytosol]

100. L-glutamate diffusion extracellular to periplasm
   L-glutamate [extracellular space] <=> L-glutamate [periplasm]

101. L-glutamate transport via proton symport, reversible, periplasmatic
   L-glutamate [periplasm] + H+ [periplasm] <=> L-glutamate [cytosol] + H+ [cytosol]

102. Major Facilitator (Mfs) Tcdb:2.A.18.6.3, periplasmatic
   L-glutamate [periplasm] + Sodium [periplasm] => L-glutamate [cytosol] + Sodium [cytosol]

103. Glycyl-L-asparagine diffusion extracellular to periplasm
   Glycyl-L-asparagine [extracellular space] <=> Glycyl-L-asparagine [periplasm]

104. Glycyl-L-asparagine transport via ABC system, periplasmatic
   ATP [cytosol] + Glycyl-L-asparagine [periplasm] + H2O [cytosol] => ADP [cytosol] + Glycyl-L-asparagine [cytosol] + H+ [cytosol] + phosphate [cytosol]

105. Glycyl-L-aspartate diffusion extracellular to periplasm
   Glycyl-L-aspartate [extracellular space] <=> Glycyl-L-aspartate [periplasm]

106. Glycyl-L-aspartate transport via ABC system, periplasmatic
   ATP [cytosol] + Glycyl-L-aspartate [periplasm] + H2O [cytosol] => ADP [cytosol] + Glycyl-L-aspartate [cytosol] + H+ [cytosol] + phosphate [cytosol]

107. Gly-Cys diffusion extracellular to periplasm
   Gly-Cys [extracellular space] <=> Gly-Cys [periplasm]

108. Gly-Cys ABC transporter, periplasmatic
   ATP [cytosol] + Gly-Cys [periplasm] + H2O [cytosol] => ADP [cytosol] + Gly-Cys [cytosol] + H+ [cytosol] + phosphate [cytosol]

109. Glycerol diffusion extracellular to periplasm
   Glycerol [extracellular space] <=> Glycerol [periplasm]

110. Glycerol Transport via Channel, periplasmatic
   Glycerol [cytosol] <=> Glycerol [periplasm]

111. Glycyl-L-glutamine diffusion extracellular to periplasm
   Glycyl-L-glutamine [extracellular space] <=> Glycyl-L-glutamine [periplasm]

112. Glycyl-L-glutamine transport via ABC system, periplasmatic
   ATP [cytosol] + Glycyl-L-glutamine [periplasm] + H2O [cytosol] => ADP [cytosol] + Glycyl-L-glutamine [cytosol] + H+ [cytosol] + phosphate [cytosol]

113. Glycyl-L-glutamate diffusion extracellular to periplasm
   Glycyl-L-glutamate [extracellular space] <=> Glycyl-L-glutamate [periplasm]

114. Glycyl-L-glutamate transport via ABC system, periplasmatic
   ATP [cytosol] + Glycyl-L-glutamate [periplasm] + H2O [cytosol] => ADP [cytosol] + Glycyl-L-glutamate [cytosol] + H+ [cytosol] + phosphate [cytosol]

115. Glycylleucine diffusion extracellular to periplasm
   Glycylleucine [extracellular space] <=> Glycylleucine [periplasm]

116. Transport of Glycylleucine by the Apical Pept1 Amino Acid Transporters, periplasmatic
   Glycylleucine [periplasm] + H+ [periplasm] => Glycylleucine [cytosol] + H+ [cytosol]

117. Glycyl-L-methionine diffusion extracellular to periplasm
   Glycyl-L-methionine [extracellular space] <=> Glycyl-L-methionine [periplasm]

118. Glycyl-L-methionine transport via ABC system, periplasmatic
   ATP [cytosol] + Glycyl-L-methionine [periplasm] + H2O [cytosol] => ADP [cytosol] + Glycyl-L-methionine [cytosol] + H+ [cytosol] + phosphate [cytosol]

119. Glycylphenylalanine diffusion extracellular to periplasm
   Glycylphenylalanine [extracellular space] <=> Glycylphenylalanine [periplasm]

120. Glycyl-L-phenylalanine transport via ABC system, periplasmatic
   ATP [cytosol] + Glycylphenylalanine [periplasm] + H2O [cytosol] => ADP [cytosol] + Glycylphenylalanine [cytosol] + H+ [cytosol] + phosphate [cytosol]

121. Glycylproline diffusion extracellular to periplasm
   Glycylproline [extracellular space] <=> Glycylproline [periplasm]

122. Glycyl-L-proline transport via ABC system, periplasmatic
   ATP [cytosol] + Glycylproline [periplasm] + H2O [cytosol] => ADP [cytosol] + Glycylproline [cytosol] + H+ [cytosol] + phosphate [cytosol]

123. Glycyl-L-tyrosine diffusion extracellular to periplasm
   Glycyl-L-tyrosine [extracellular space] <=> Glycyl-L-tyrosine [periplasm]

124. Glycyl-L-tyrosine transport via ABC system, periplasmatic
   ATP [cytosol] + Glycyl-L-tyrosine [periplasm] + H2O [cytosol] => ADP [cytosol] + Glycyl-L-tyrosine [cytosol] + H+ [cytosol] + phosphate [cytosol]

125. Glycine diffusion extracellular to periplasm
   Glycine [extracellular space] <=> Glycine [periplasm]

126. glycine reversible transport via sodium symport, periplasmatic
   Glycine [periplasm] + Sodium [periplasm] <=> Glycine [cytosol] + Sodium [cytosol]

127. Water diffusion extracellular to periplasm
   H2O [extracellular space] <=> H2O [periplasm]

128. H2O Transport via Diffusion, periplasmatic
   H2O [periplasm] <=> H2O [cytosol]

129. hydrogen transport, periplasmatic
   Hydrogen [cytosol] <=> Hydrogen [periplasm]

130. Hydrogen diffusion extracellular to periplasm
   Hydrogen [extracellular space] <=> Hydrogen [periplasm]

131. hexanesulfonate diffusion extracellular to periplasm
   hexanesulfonate [extracellular space] <=> hexanesulfonate [periplasm]

132. hexanesulfonate transport via ABC system, periplasmatic
   ATP [cytosol] + H2O [cytosol] + hexanesulfonate [periplasm] => ADP [cytosol] + H+ [cytosol] + hexanesulfonate [cytosol] + phosphate [cytosol]

133. Mercury (Hg+2) ABC transporter, periplasmatic
   ATP [cytosol] + H2O [cytosol] + Hg2+ [cytosol] => ADP [cytosol] + H+ [cytosol] + Hg2+ [periplasm] + phosphate [cytosol]

134. Hg2+ diffusion extracellular to periplasm
   Hg2+ [extracellular space] <=> Hg2+ [periplasm]

135. L-histidine diffusion extracellular to periplasm
   L-histidine [extracellular space] <=> L-histidine [periplasm]

136. L-histidine reversible transport via proton symport, periplasmatic
   H+ [periplasm] + L-histidine [periplasm] <=> H+ [cytosol] + L-histidine [cytosol]

137. Hypoxanthine diffusion extracellular to periplasm
   Hypoxanthine [extracellular space] <=> Hypoxanthine [periplasm]

138. Hypoxanthine Transport, periplasmatic
   Hypoxanthine [periplasm] <=> Hypoxanthine [cytosol]

139. proton diffusion extracellular to periplasm
   H+ [extracellular space] <=> H+ [periplasm]

140. Indole diffusion extracellular to periplasm
   Indole [extracellular space] <=> Indole [periplasm]

141. Indole transport via proton symport, reversible, periplasmatic
   H+ [periplasm] + Indole [periplasm] <=> H+ [cytosol] + Indole [cytosol]

142. Isethionic acid diffusion extracellular to periplasm
   Isethionic acid [extracellular space] <=> Isethionic acid [periplasm]

143. isethionate transport via ABC system, periplasmatic
   ATP [cytosol] + H2O [cytosol] + Isethionic acid [periplasm] => ADP [cytosol] + H+ [cytosol] + Isethionic acid [cytosol] + phosphate [cytosol]

144. potassium diffusion extracellular to periplasm
   potassium [extracellular space] <=> potassium [periplasm]

145. potassium transport via uniport reversible (facilitated diffusion), periplasmatic
   potassium [periplasm] <=> potassium [cytosol]

146. potassium proton antiporter irreversible, periplasmatic
   H+ [periplasm] + potassium [cytosol] => H+ [cytosol] + potassium [periplasm]

147. Lactulose diffusion extracellular to periplasm
   Lactulose [extracellular space] <=> Lactulose [periplasm]

148. Lactulose transport via proton symport, periplasmatic
   H+ [periplasm] + Lactulose [periplasm] <=> H+ [cytosol] + Lactulose [cytosol]

149. L-cysteate(1-) diffusion extracellular to periplasm
   L-cysteate(1-) [extracellular space] <=> L-cysteate(1-) [periplasm]

150. L-cysteate transport via ABC system, periplasmatic
   L-cysteate(1-) [periplasm] + ATP [cytosol] + H2O [cytosol] => L-cysteate(1-) [cytosol] + ADP [cytosol] + H+ [cytosol] + phosphate [cytosol]

151. L-leucine diffusion extracellular to periplasm
   L-leucine [extracellular space] <=> L-leucine [periplasm]

152. L-leucine reversible transport via proton symport, periplasmatic
   H+ [periplasm] + L-leucine [periplasm] <=> H+ [cytosol] + L-leucine [cytosol]

153. L-lysine diffusion extracellular to periplasm
   L-lysine [extracellular space] <=> L-lysine [periplasm]

154. L-lysine transport via ABC system, periplasmatic, EC 3.6.3.21
   ATP [cytosol] + H2O [cytosol] + L-lysine [periplasm] => ADP [cytosol] + H+ [cytosol] + L-lysine [cytosol] + phosphate [cytosol]

155. Glycodeoxycholic Acid diffusion extracellular to periplasm
   Glycodeoxycholic Acid [extracellular space] <=> Glycodeoxycholic Acid [periplasm]

156. Maltose diffusion extracellular to periplasm
   Maltose [extracellular space] <=> Maltose [periplasm]

157. maltose transport via PEP:Pyr PTS, periplasmatic
   Maltose [periplasm] + Phosphoenolpyruvate [cytosol] => Maltose 6-phosphate [cytosol] + Pyruvate [cytosol]

158. mannotriose (beta-1,4) diffusion extracellular to periplasm
   mannotriose (beta-1,4) [extracellular space] <=> mannotriose (beta-1,4) [periplasm]

159. mannotriose transport via ABC transporter, periplasmatic
   ATP [cytosol] + H2O [cytosol] + mannotriose (beta-1,4) [periplasm] => ADP [cytosol] + H+ [cytosol] + mannotriose (beta-1,4) [cytosol] + phosphate [cytosol]

160. D-Mannose diffusion extracellular to periplasm
   D-Mannose [extracellular space] <=> D-Mannose [periplasm]

161. D-mannose transport via PEP:Pyr PTS, periplasmatic
   D-Mannose [periplasm] + Phosphoenolpyruvate [cytosol] => D-Mannose 6-phosphate [cytosol] + Pyruvate [cytosol]

162. L-methionyl-L-alanine diffusion extracellular to periplasm
   L-methionyl-L-alanine [extracellular space] <=> L-methionyl-L-alanine [periplasm]

163. L-methionyl-L-alanine transport via ABC system, periplasmatic
   ATP [cytosol] + H2O [cytosol] + L-methionyl-L-alanine [periplasm] => ADP [cytosol] + H+ [cytosol] + L-methionyl-L-alanine [cytosol] + phosphate [cytosol]

164. L-methionine-R-sulfoxide diffusion extracellular to periplasm
   L-methionine-R-sulfoxide [extracellular space] <=> L-methionine-R-sulfoxide [periplasm]

165. L-methionine R-oxide transport via ABC system, periplasmatic
   ATP [cytosol] + H2O [cytosol] + L-methionine-R-sulfoxide [periplasm] => ADP [cytosol] + H+ [cytosol] + L-methionine-R-sulfoxide [cytosol] + phosphate [cytosol]

166. L-Methionine Sulfoxide diffusion extracellular to periplasm
   L-Methionine Sulfoxide [extracellular space] <=> L-Methionine Sulfoxide [periplasm]

167. L-methionine S-oxide transport via ABC system, periplasmatic
   ATP [cytosol] + H2O [cytosol] + L-Methionine Sulfoxide [periplasm] => ADP [cytosol] + H+ [cytosol] + L-Methionine Sulfoxide [cytosol] + phosphate [cytosol]

168. D-Methionine diffusion extracellular to periplasm
   D-Methionine [extracellular space] <=> D-Methionine [periplasm]

169. D-methionine transport via ABC system, periplasmatic
   ATP [cytosol] + H2O [cytosol] + D-Methionine [periplasm] => ADP [cytosol] + H+ [cytosol] + D-Methionine [cytosol] + phosphate [cytosol]

170. L-methionine diffusion extracellular to periplasm
   L-methionine [extracellular space] <=> L-methionine [periplasm]

171. L-methionine transport via ABC system, periplasmatic
   ATP [cytosol] + H2O [cytosol] + L-methionine [periplasm] => ADP [cytosol] + H+ [cytosol] + L-methionine [cytosol] + phosphate [cytosol]

172. magnesium diffusion extracellular to periplasm
   magnesium [extracellular space] <=> magnesium [periplasm]

173. magnesium transport via ABC system, periplasmatic
   ATP [cytosol] + H2O [cytosol] + magnesium [periplasm] => ADP [cytosol] + H+ [cytosol] + magnesium [cytosol] + phosphate [cytosol]

174. magnesium transport in/out via permease (no H+), periplasmatic
   magnesium [cytosol] <=> magnesium [periplasm]

175. Mn2+ diffusion extracellular to periplasm
   Mn2+ [extracellular space] <=> Mn2+ [periplasm]

176. manganese transport in via proton symport, periplasmatic
   H+ [periplasm] + Mn2+ [periplasm] => H+ [cytosol] + Mn2+ [cytosol]

177. D-Mannitol diffusion extracellular to periplasm
   D-Mannitol [extracellular space] <=> D-Mannitol [periplasm]

178. mannitol transport via PEP:Pyr PTS, periplasmatic
   D-Mannitol [periplasm] + Phosphoenolpyruvate [cytosol] => D-Mannitol 1-phosphate [cytosol] + Pyruvate [cytosol]

179. 3-(n-Morpholino)Propanesulfonic Acid diffusion extracellular to periplasm
   3-(n-Morpholino)Propanesulfonic Acid [extracellular space] <=> 3-(n-Morpholino)Propanesulfonic Acid [periplasm]

180. MOPS transport via ABC system, periplasmatic
   ATP [cytosol] + H2O [cytosol] + 3-(n-Morpholino)Propanesulfonic Acid [periplasm] => ADP [cytosol] + H+ [cytosol] + 3-(n-Morpholino)Propanesulfonic Acid [cytosol] + phosphate [cytosol]

181. Menaquinone 7 diffusion extracellular to periplasm
   Menaquinone 7 [extracellular space] <=> Menaquinone 7 [periplasm]

182. Menaquinone secretion (menaquinone 7), periplasmatic
   Menaquinone 7 [periplasm] => Menaquinone 7 [cytosol]

183. methanesulfonate diffusion extracellular to periplasm
   methanesulfonate [extracellular space] <=> methanesulfonate [periplasm]

184. methanesulfonate transport via ABC system (periplasm), periplasmatic
   ATP [cytosol] + H2O [cytosol] + methanesulfonate [periplasm] => ADP [cytosol] + H+ [cytosol] + methanesulfonate [cytosol] + phosphate [cytosol]

185. Sodium diffusion extracellular to periplasm
   Sodium [extracellular space] <=> Sodium [periplasm]

186. Sodium Proton Antiporter (H:Na Is 1:1), periplasmatic
   H+ [periplasm] + Sodium [cytosol] <=> H+ [cytosol] + Sodium [periplasm]

187. Transport of Ammonium ion, periplasmatic
   Ammonium [periplasm] <=> Ammonium [cytosol]

188. Ammonium diffusion extracellular to periplasm
   Ammonium [extracellular space] <=> Ammonium [periplasm]

189. NMN diffusion extracellular to periplasm
   NMN [extracellular space] <=> NMN [periplasm]

190. NMN permease, periplasmatic
   NMN [periplasm] => NMN [cytosol]

191. Nitrate diffusion extracellular to periplasm
   Nitrate [extracellular space] <=> Nitrate [periplasm]

192. nitrate transport via ABC system, periplasmatic, EC 3.6.3.26
   ATP [cytosol] + H2O [cytosol] + Nitrate [periplasm] => ADP [cytosol] + H+ [cytosol] + Nitrate [cytosol] + phosphate [cytosol]

193. O2 transport in via diffusion, periplasmatic
   O2 [periplasm] => O2 [cytosol]

194. O2 diffusion extracellular to periplasm
   O2 [extracellular space] <=> O2 [periplasm]

195. octadecanoate (n-C18:0) diffusion extracellular to periplasm
   octadecanoate (n-C18:0) [extracellular space] <=> octadecanoate (n-C18:0) [periplasm]

196. Octadecanoate transport via proton symport, periplasmatic
   H+ [periplasm] + octadecanoate (n-C18:0) [periplasm] => H+ [cytosol] + octadecanoate (n-C18:0) [cytosol]

197. Ornithine diffusion extracellular to periplasm
   Ornithine [extracellular space] <=> Ornithine [periplasm]

198. ornithine transport via ABC system, periplasmatic, EC 3.6.3.21
   ATP [cytosol] + H2O [cytosol] + Ornithine [periplasm] => ADP [cytosol] + H+ [cytosol] + Ornithine [cytosol] + phosphate [cytosol]

199. Lead diffusion extracellular to periplasm
   Lead [extracellular space] <=> Lead [periplasm]

200. Lead (Pb+2) ABC transporter, periplasmatic
   ATP [cytosol] + H2O [cytosol] + Lead [cytosol] => ADP [cytosol] + H+ [cytosol] + Lead [periplasm] + phosphate [cytosol]

201. Protoheme diffusion extracellular to periplasm
   Protoheme [extracellular space] <=> Protoheme [periplasm]

202. Heme transport via ABC system, periplasmatic
   ATP [cytosol] + H2O [cytosol] + Protoheme [periplasm] => ADP [cytosol] + H+ [cytosol] + Protoheme [cytosol] + phosphate [cytosol]

203. L-phenylalanine diffusion extracellular to periplasm
   L-phenylalanine [extracellular space] <=> L-phenylalanine [periplasm]

204. L-phenylalanine reversible transport via proton symport, periplasmatic
   H+ [periplasm] + L-phenylalanine [periplasm] <=> H+ [cytosol] + L-phenylalanine [cytosol]

205. phosphate transport via ABC system, periplasmatic
   ATP [cytosol] + H2O [cytosol] + phosphate [periplasm] => ADP [cytosol] + H+ [cytosol] + 2 phosphate [cytosol]

206. PIt7ir, periplasmatic
   3 Sodium [periplasm] + phosphate [periplasm] => 3 Sodium [cytosol] + phosphate [cytosol]

207. hydrogenphosphate diffusion extracellular to periplasm
   phosphate [extracellular space] <=> phosphate [periplasm]

208. (R)-Pantothenate diffusion extracellular to periplasm
   (R)-Pantothenate [extracellular space] <=> (R)-Pantothenate [periplasm]

209. Pantothenate sodium symporter, periplasmatic
   Sodium [periplasm] + (R)-Pantothenate [periplasm] => Sodium [cytosol] + (R)-Pantothenate [cytosol]

210. Putrescine diffusion extracellular to periplasm
   Putrescine [extracellular space] <=> Putrescine [periplasm]

211. Putrescine-ABC transport, periplasmatic, EC 3.6.3.31
   ATP [cytosol] + H2O [cytosol] + Putrescine [periplasm] => ADP [cytosol] + H+ [cytosol] + phosphate [cytosol] + Putrescine [cytosol]

212. pyruvate diffusion extracellular to periplasm
   Pyruvate [extracellular space] <=> Pyruvate [periplasm]

213. beta-glucuronidase reaction product export R406, periplasmatic
   R406 [cytosol] => R406 [periplasm]

214. R406 diffusion extracellular to periplasm
   R406 [extracellular space] <=> R406 [periplasm]

215. R788 (Fostamatinib) diffusion extracellular to periplasm
   R788 (Fostamatinib) [extracellular space] <=> R788 (Fostamatinib) [periplasm]

216. R788 (Fostamatinib) transport in via proton symport, periplasmatic
   H+ [periplasm] + R788 (Fostamatinib) [periplasm] => H+ [cytosol] + R788 (Fostamatinib) [cytosol]

217. Riboflavin diffusion extracellular to periplasm
   Riboflavin [extracellular space] <=> Riboflavin [periplasm]

218. riboflavin transport in via proton symport reversible, periplasmatic
   H+ [periplasm] + Riboflavin [periplasm] <=> H+ [cytosol] + Riboflavin [cytosol]

219. D-ribose diffusion extracellular to periplasm
   D-ribose [extracellular space] <=> D-ribose [periplasm]

220. D-ribose transport via ABC system, periplasmatic, EC 3.6.3.17
   ATP [cytosol] + H2O [cytosol] + D-ribose [periplasm] => ADP [cytosol] + H+ [cytosol] + phosphate [cytosol] + D-ribose [cytosol]

221. D-ribose transport out via ABC system, periplasmatic
   ATP [cytosol] + H2O [cytosol] + D-ribose [cytosol] => ADP [cytosol] + H+ [cytosol] + phosphate [cytosol] + D-ribose [periplasm]

222. Salicin diffusion extracellular to periplasm
   Salicin [extracellular space] <=> Salicin [periplasm]

223. salicin transport via PEP:Pyr PTS, periplasmatic
   Phosphoenolpyruvate [cytosol] + Salicin [periplasm] => Pyruvate [cytosol] + Salicin 6-phosphate [cytosol]

224. D-glucitol diffusion extracellular to periplasm
   D-glucitol [extracellular space] <=> D-glucitol [periplasm]

225. D sorbitol transport via PEPPyr PTS, periplasmatic
   Phosphoenolpyruvate [cytosol] + D-glucitol [periplasm] => Pyruvate [cytosol] + D-Sorbitol 6-phosphate [cytosol]

226. Siroheme diffusion extracellular to periplasm
   Siroheme [extracellular space] <=> Siroheme [periplasm]

227. Siroheme transport via ABC system, periplasmatic
   ATP [cytosol] + H2O [cytosol] + Siroheme [periplasm] => ADP [cytosol] + H+ [cytosol] + phosphate [cytosol] + Siroheme [cytosol]

228. sulfate diffusion extracellular to periplasm
   sulfate [extracellular space] <=> sulfate [periplasm]

229. sulfate transport in via proton symport, periplasmatic
   H+ [periplasm] + sulfate [periplasm] <=> H+ [cytosol] + sulfate [cytosol]

230. Spermidine diffusion extracellular to periplasm
   Spermidine [extracellular space] <=> Spermidine [periplasm]

231. spermidine transport via ABC system, periplasmatic, EC 3.6.3.31
   ATP [cytosol] + H2O [cytosol] + Spermidine [periplasm] => ADP [cytosol] + H+ [cytosol] + phosphate [cytosol] + Spermidine [cytosol]

232. Stachyose diffusion extracellular to periplasm
   Stachyose [extracellular space] <=> Stachyose [periplasm]

233. stachyose transport via ABC system (import), periplasmatic
   ATP [cytosol] + H2O [cytosol] + Stachyose [periplasm] => ADP [cytosol] + H+ [cytosol] + phosphate [cytosol] + Stachyose [cytosol]

234. Succinate diffusion extracellular to periplasm
   Succinate [extracellular space] <=> Succinate [periplasm]

235. Succinate transport via diffusion, periplasmatic
   Succinate [cytosol] <=> Succinate [periplasm]

236. Sucrose diffusion extracellular to periplasm
   Sucrose [extracellular space] <=> Sucrose [periplasm]

237. sucrose transport via PEP:Pyr PTS, periplasmatic
   Phosphoenolpyruvate [cytosol] + Sucrose [periplasm] => Pyruvate [cytosol] + Sucrose 6-phosphate [cytosol]

238. sulfoacetate diffusion extracellular to periplasm
   sulfoacetate [extracellular space] <=> sulfoacetate [periplasm]

239. sulfoacetate transport via ABC system, periplasmatic
   ATP [cytosol] + H2O [cytosol] + sulfoacetate [periplasm] => ADP [cytosol] + H+ [cytosol] + phosphate [cytosol] + sulfoacetate [cytosol]

240. Taurine diffusion extracellular to periplasm
   Taurine [extracellular space] <=> Taurine [periplasm]

241. taurine transport via ABC system, periplasmatic, EC 3.6.3.36
   ATP [cytosol] + H2O [cytosol] + Taurine [periplasm] => ADP [cytosol] + H+ [cytosol] + phosphate [cytosol] + Taurine [cytosol]

242. Taurocholate diffusion extracellular to periplasm
   taurocholate [extracellular space] <=> taurocholate [periplasm]

243. taurochenodeoxycholate diffusion extracellular to periplasm
   taurochenodeoxycholate [extracellular space] <=> taurochenodeoxycholate [periplasm]

244. Taurodeoxycholic acid diffusion extracellular to periplasm
   Taurodeoxycholic acid [extracellular space] <=> Taurodeoxycholic acid [periplasm]

245. Thiamin diffusion extracellular to periplasm
   Thiamin [extracellular space] <=> Thiamin [periplasm]

246. Thiamine Transport in via Proton Antiport, periplasmatic
   H+ [cytosol] + Thiamin [periplasm] <=> H+ [periplasm] + Thiamin [cytosol]

247. Trehalose diffusion extracellular to periplasm
   Trehalose [extracellular space] <=> Trehalose [periplasm]

248. trehalose transport via PEP:Pyr PTS, periplasmatic, EC 2.7.1.69
   Phosphoenolpyruvate [cytosol] + Trehalose [periplasm] => Pyruvate [cytosol] + alpha,alpha-Trehalose 6-phosphate [cytosol]

249. L-tryptophan diffusion extracellular to periplasm
   L-tryptophan [extracellular space] <=> L-tryptophan [periplasm]

250. L-tryptophan reversible transport via proton symport, periplasmatic
   H+ [periplasm] + L-tryptophan [periplasm] <=> H+ [cytosol] + L-tryptophan [cytosol]

251. tetradecanoate (n-C14:0) diffusion extracellular to periplasm
   tetradecanoate (n-C14:0) [extracellular space] <=> tetradecanoate (n-C14:0) [periplasm]

252. Tetradecanoate transport via proton symport, periplasmatic
   H+ [periplasm] + tetradecanoate (n-C14:0) [periplasm] => H+ [cytosol] + tetradecanoate (n-C14:0) [cytosol]

253. L-tyrosine diffusion extracellular to periplasm
   L-tyrosine [extracellular space] <=> L-tyrosine [periplasm]

254. L-tyrosine reversible transport via proton symport, periplasmatic
   H+ [periplasm] + L-tyrosine [periplasm] <=> H+ [cytosol] + L-tyrosine [cytosol]

255. uracil diffusion extracellular to periplasm
   uracil [extracellular space] <=> uracil [periplasm]

256. uracil transport in via proton symport, periplasmatic
   H+ [periplasm] + uracil [periplasm] => H+ [cytosol] + uracil [cytosol]

257. Xanthine diffusion extracellular to periplasm
   Xanthine [extracellular space] <=> Xanthine [periplasm]

258. xanthine transport in via proton symport, periplasmatic
   H+ [periplasm] + Xanthine [periplasm] => H+ [cytosol] + Xanthine [cytosol]

259. Zinc diffusion extracellular to periplasm
   Zinc [extracellular space] <=> Zinc [periplasm]

260. zinc transport via ABC system, periplasmatic, EC 3.6.3.5
   ATP [cytosol] + H2O [cytosol] + Zinc [periplasm] => ADP [cytosol] + H+ [cytosol] + phosphate [cytosol] + Zinc [cytosol]